One subsystem of SRR22360839_bin.5 (ParkinsonLab/Chicken_microbiome), a genome-scale metabolic model of an organism or community that the file does not name: 14 reactions and 2 genes.

- H+ + NADPH + (2E)-Tetradecenoyl-[acp] => NADP + Myristoyl-ACP in the cytosol. Tetradecanoyl-[acyl-carrier protein]:malonyl-CoA C-acyltransferase(decarboxylating, oxoacyl- and enoyl-reducing and thioester-hydrolysing) (EC 1.3.1.104, 1.3.1.10), encoded by k141_93123_4185_4982.
- H+ + NADPH + (2E)-Octenoyl-[acp] => NADP + Octanoyl-ACP in the cytosol. Octanoyl-[acyl-carrier protein]:malonyl-CoA C-acyltransferase(decarboxylating, oxoacyl- and enoyl-reducing and thioester-hydrolysing) (EC 1.3.1.10, 1.3.1.104, 1.3.1.39), encoded by k141_93123_4185_4982.
- H+ + NADPH + But-2-enoyl-[acyl-carrier protein] => NADP + Butyryl-ACP in the cytosol. Butyryl-[acyl-carrier protein]:malonyl-CoA C-acyltransferase(decarboxylating, oxoacyl- and enoyl-reducing and thioester-hydrolysing) (EC 1.3.1.104, 1.3.1.10), encoded by k141_93123_4185_4982.
- H+ + NADPH + (2E)-Hexadecenoyl-[acp] => NADP + hexadecanoyl-acp in the cytosol. Hexadecanoyl-[acyl-carrier protein:malonyl-CoA C-acyltransferase(decarboxylating, oxoacyl- and enoyl-reducing and thioester-hydrolysing) (EC 1.3.1.104, 1.3.1.10), encoded by k141_93123_4185_4982.
- H+ + NADPH + (2E)-Dodecenoyl-[acp] => NADP + Dodecanoyl-ACP in the cytosol. Dodecanoyl-[acyl-carrier protein]: malonyl-CoA C-acyltransferase(decarboxylating, oxoacyl- and enoyl-reducing and thioester-hydrolysing) (EC 1.3.1.10, 1.3.1.104, 1.3.1.39), encoded by k141_93123_4185_4982.
- H2O + Dodecanoyl-ACP => H+ + ddca + ACP in the cytosol. Dodecanoyl-[acyl-carrier-protein] hydrolase (EC 3.1.2.21), encoded by k141_54398_5346_3151.
- H+ + NADPH + (2E)-Decenoyl-[acp] => NADP + Decanoyl-ACP in the cytosol. Decanoyl-[acyl-carrier protein]:malonyl-CoA C-acyltransferase(decarboxylating, oxoacyl- and enoyl-reducing and thioester-hydrolysing) (EC 1.3.1.104, 1.3.1.10), encoded by k141_93123_4185_4982.
- H+ + NADPH + (2E)-Hexenoyl-[acp] => NADP + Hexanoyl-ACP in the cytosol. Hexanoyl-[acyl-carrier protein]:oxoacyl- and enoyl-reducing and thioester-hydrolysing) (EC 1.3.1.10, 1.3.1.104, 1.3.1.39), encoded by k141_93123_4185_4982.
- H+ + NADPH + trans-2,3-Dehydroacyl-[acyl-carrier protein] => NADP + Acyl-[acyl-carrier protein] in the cytosol. Acyl-[acyl-carrier protein]:NADP+ oxidoreductase (A-specific) (EC 1.3.1.10, 1.3.1.104, 1.3.1.39), encoded by k141_93123_4185_4982.
- H+ + NADPH + trans-3-cis-5-dodecenoyl-[acyl-carrier protein] <=> NADP + cis-dodec-5-enoyl-[acyl-carrier protein] in the cytosol. enoyl-[acyl-carrier-protein] reductase (NADPH) (n-C12:1) (EC 1.3.1.104, 1.3.1.10), encoded by k141_93123_4185_4982.
- H+ + NADPH + trans-3-cis-7-myristoleoyl-[acyl-carrier protein] <=> NADP + Tetradecenoyl-ACP in the cytosol. enoyl-[acyl-carrier-protein] reductase (NADPH) (n-C14:1) (EC 1.3.1.104, 1.3.1.10), encoded by k141_93123_4185_4982.
- H+ + NADPH + (2E)-Hexadecenoyl-[acp] <=> NADP + Palmitoyl-ACP in the cytosol. trans hexadecenoyl-[acp] reductase (NADPH, B-specific) (EC 1.3.1.10, 1.3.1.104, 1.3.1.39), encoded by k141_93123_4185_4982.
- H+ + NADPH + trans-3-cis-9-palmitoleoyl-[acyl-carrier protein] <=> NADP + Hexadecenoyl-ACP in the cytosol. enoyl-[acyl-carrier-protein] reductase (NADPH) (n-C16:1) (EC 1.3.1.104, 1.3.1.10), encoded by k141_93123_4185_4982.
- H+ + NADPH + trans-3-cis-11-vacceoyl-[acyl-carrier protein] <=> NADP + Octadecenoyl-ACP in the cytosol. enoyl-[acyl-carrier-protein] reductase (NADPH) (n-C18:1) (EC 1.3.1.104, 1.3.1.10), encoded by k141_93123_4185_4982.

Subsystem: anteiso-branched-chain fatty acid biosynthesis